Pentose phosphate pathway - Wolbachia endosymbiont of Drosophila willistoni
KEGG pathway wenw00030
Organism: Wolbachia endosymbiont of Drosophila willistoni (Prokaryotes > Bacteria > Alphaproteobacteria > Wolbachia)
The steps and any description are KEGG's general ones. This genome's genes are matched to them by orthology.
Only part of this genome's gene assignments is listed here.
Class: Metabolism > Carbohydrate metabolism

## Pentose phosphate pathway, non-oxidative phase, fructose-6P => ribose-5P (module M00007, partly present)
1. D-Fructose 6-phosphate + D-Glyceraldehyde 3-phosphate <=> D-Erythrose 4-phosphate + D-Xylulose 5-phosphate (R01067, EC 2.2.1.1). Catalysed by transketolase: tkt (ABL518_04235).
2. D-Erythrose 4-phosphate + D-Fructose 6-phosphate <=> Sedoheptulose 7-phosphate + D-Glyceraldehyde 3-phosphate. Sedoheptulose 7-phosphate + D-Glyceraldehyde 3-phosphate <=> D-Erythrose 4-phosphate + D-Fructose 6-phosphate (R08575, EC 2.2.1.2). Catalysed by transaldolase: fsa (ABL518_03270).
3. Sedoheptulose 7-phosphate + D-Glyceraldehyde 3-phosphate <=> D-Ribose 5-phosphate + D-Xylulose 5-phosphate (R01641, EC 2.2.1.1). Catalysed by transketolase: tkt.
4. D-Xylulose 5-phosphate <=> D-Ribulose 5-phosphate. Reaction R01529.
5. D-Ribulose 5-phosphate <=> D-Ribose 5-phosphate. Reaction R01056.

## Further reactions
  D-Fructose 1,6-bisphosphate => D-Fructose 6-phosphate. D-Fructose 1,6-bisphosphate + H2O <=> D-Fructose 6-phosphate + Orthophosphate (R00762, EC 3.1.3.11). Catalysed by fructose-1,6-bisphosphatase II: glpX (ABL518_05370).
